model_Enovogranatense_root (Grupo-de-Diseno-de-Productos-y-Procesos/GEMs-E.-novogranatense): Riboflavin metabolism
Organism: an organism or community that the file does not name
15 reactions and 26 genes.
The model file names no subsystems; reactions are grouped by the subsystem or pathway that their identifiers have in BiGG, VMH, KEGG or MetaCyc, so a group may be only a fragment of its pathway.

- H2O + FAD ⇌ AMP + FMN + 2 H+ in the cytosol. FAD nucleotidohydrolase (EC 3.6.1.9, 3.6.1.18), encoded by KAJ8751082.1 or KAJ8756288.1 or KAJ8766930.1.
- ATP + FMN ⇌ PPi + FAD in the cytosol. ATP:FMN adenylyltransferase (EC 2.7.7.2), encoded by KAJ8753967.1.
- H2O + FMN ⇌ Phosphate + Riboflavin + H+ in the cytosol. Riboflavin-5-phosphate phosphohydrolase (acid optimum) (EC 3.1.3.2, 3.1.3.-, 3.1.3.102), encoded by KAJ8751457.1 or KAJ8751575.1 or KAJ8753373.1 or KAJ8753632.1 or KAJ8759176.1 or KAJ8771925.1.
- ATP + Riboflavin → ADP + FMN in the cytosol. ATP:riboflavin 5'-phosphotransferase (EC 2.7.1.26), encoded by KAJ8753373.1 or KAJ8759176.1.
- H2O + FAD ⇌ AMP + FMN + 2 H+ in the d0. FAD nucleotidohydrolase (EC 3.6.1.9, 3.6.1.18), encoded by KAJ8751082.1 or KAJ8756288.1 or KAJ8766930.1.
- ATP + FMN ⇌ PPi + FAD in the d0. ATP:FMN adenylyltransferase (EC 2.7.7.2), encoded by KAJ8753967.1.
- H2O + FMN ⇌ Phosphate + Riboflavin in the d0. Riboflavin-5-phosphate phosphohydrolase (acid optimum) (EC 3.1.3.2, 3.1.3.-, 3.1.3.102), encoded by KAJ8751457.1 or KAJ8751575.1 or KAJ8753373.1 or KAJ8753632.1 or KAJ8759176.1 or KAJ8771925.1.
- H+ + 2 6-7-Dimethyl-8--1-D-ribityllumazine ⇌ Riboflavin + 4--1-D-Ribitylamino-5-aminouracil in the d0. 6,7-Dimethyl-8-(1-D-ribityl)lumazine:6,7-dimethyl-8-(1-D-ribityl) (EC 2.5.1.9), encoded by KAJ8763854.1.
- ATP + Riboflavin ⇌ ADP + FMN + H+ in the d0. ATP:riboflavin 5'-phosphotransferase (EC 2.7.1.26), encoded by KAJ8753373.1 or KAJ8759176.1.
- 4--1-D-Ribitylamino-5-aminouracil + 3-4-dihydroxy-2-butanone4-phosphate ⇌ 2 H2O + Phosphate + H+ + 6-7-Dimethyl-8--1-D-ribityllumazine in the d0. 6,7-Dimethyl-8-(1-D-ribityl)lumazine:6,7-dimethyl-8-(1-D-ribityl) (EC 2.5.1.78), encoded by KAJ8755296.1.
- H2O + 5-Amino-6--5-phosphoribitylaminouracil ⇌ Phosphate + 4--1-D-Ribitylamino-5-aminouracil in the d0. pyrimidine phosphatase (EC 3.1.3.-, 3.1.3.104), encoded by KAJ8753632.1.
- 3 H2O + GTP ⇌ PPi + Formate + 3 H+ + 2,5-Diamino-6-(5'-phosphoribosylamino)-4-pyrimidineone in the d0. GTP 7,8-8,9-dihydrolase (pyrophosphate-forming) (EC 3.5.4.25), encoded by KAJ8750629.1 or KAJ8764761.1 or KAJ8768342.1 or KAJ8768869.1 or KAJ8769505.1 or KAJ8769639.1.
- D-Ribulose5-phosphate ⇌ Formate + H+ + 3-4-dihydroxy-2-butanone4-phosphate in the d0. 3,4-Dihydroxy-2-butanone 4-phosphate synthase (EC 4.1.99.12), encoded by KAJ8750629.1 or KAJ8764761.1 or KAJ8768342.1 or KAJ8768869.1 or KAJ8769505.1 or KAJ8769639.1.
- H2O + H+ + 2,5-Diamino-6-(5'-phosphoribosylamino)-4-pyrimidineone ⇌ NH3 + 5-Amino-6--5-phosphoribosylaminouracil in the d0. 2,5-Diamino-6-hydroxy-4-(5-phosphoribosylamino)-pyrimidine (EC 3.5.4.26), encoded by KAJ8748893.1 or KAJ8759882.1 or KAJ8759883.1 or KAJ8760243.1 or KAJ8760270.1 or KAJ8768391.1 or KAJ8770259.1 or KAJ8773060.1.
- NADP + 5-Amino-6--5-phosphoribitylaminouracil ⇌ NADPH + H+ + 5-Amino-6--5-phosphoribosylaminouracil in the d0. 5-amino-6-(5-phosphoribitylamino)uracil:NADP+ 1'-oxidoreductase (EC 1.1.1.193), encoded by KAJ8748893.1 or KAJ8759882.1 or KAJ8759883.1 or KAJ8760243.1 or KAJ8760270.1 or KAJ8768391.1 or KAJ8770259.1 or KAJ8773060.1.

Genes: KAJ8763854.1, KAJ8751082.1, KAJ8756288.1, KAJ8766930.1, KAJ8753967.1, KAJ8750629.1, KAJ8764761.1, KAJ8768342.1, KAJ8768869.1, KAJ8769505.1, KAJ8769639.1, KAJ8751457.1, KAJ8751575.1, KAJ8753373.1, KAJ8753632.1, KAJ8759176.1, KAJ8771925.1, KAJ8748893.1, KAJ8759882.1, KAJ8759883.1, KAJ8760243.1, KAJ8760270.1, KAJ8768391.1, KAJ8770259.1, KAJ8773060.1, KAJ8755296.1